Organism: Escherichia coli
Category: Metabolite Pathway / Metabolic

Summary:
Phospholipids are membrane components in E. coli. The major phospholipids of E. coli are phosphatidylethanolamine, phosphatidylglycerol, and cardiolipin. All phospholipids contain sn-glycerol-3-phosphate esterified with fatty acids at the sn-1 and sn-2 positions. The reaction starts from a glycerone phosphate (dihydroxyacetone phosphate) produced in glycolysis. The glycerone phosphate is transformed into an sn-glycerol 3-phosphate (glycerol 3 phosphate) by NADPH-driven glycerol-3-phosphate dehydrogenase. sn-Glycerol 3-phosphate is transformed to a 1-acyl-sn-glycerol 3-phosphate (lysophosphatidic acid). This can be achieved by an sn-glycerol-3-phosphate acyltransferase that interacts either with a long-chain acyl-CoA or with an acyl-[acp]. The 1-acyl-sn-glycerol 3-phosphate is transformed into a 1,2-diacyl-sn-glycerol 3-phosphate (phosphatidic acid) through a 1-acylglycerol-3-phosphate O-acyltransferase. This compound is then converted into a CPD-diacylglycerol through a CTP phosphatidate cytididyltransferase. CPD-diacylglycerol can be transformed either into an L-1-phosphatidylserine or an L-1-phosphatidylglycerol-phosphate through a phosphatidylserine synthase or a phosphatidylglycerophosphate synthase, respectively. The L-1-phosphatidylserine transforms into L-1-phosphatidylethanolamine through a phosphatidylserine decarboxylase. On the other hand, L-1-phosphatidylglycerol-phosphate gets transformed into an L-1-phosphatidyl-glycerol through a phosphatidylglycerophosphatase. These 2 products combine to produce a cardiolipin and an ethanolamine. The L-1 phosphatidyl-glycerol can also interact with cardiolipin synthase resulting in a glycerol and a cardiolipin.

Proteins:
1-acyl-sn-glycerol-3-phosphate acyltransferase (plsC, P26647); Cardiolipin synthase (clsA, P0A6H8); Glycerol-3-phosphate dehydrogenase [NAD(P)+] (gpsA, P0A6S7); Phosphatidylglycerophosphatase A (pgpA, P18200); CDP-diacylglycerol--serine O-phosphatidyltransferase (pssA, P23830); Putative cardiolipin synthase ybhO (clsB, P0AA84); Acyl carrier protein (acpP, P0A6A8); Glycerol-3-phosphate acyltransferase (plsB, P0A7A7); CDP-diacylglycerol--glycerol-3-phosphate 3-phosphatidyltransferase (pgsA, P0ABF8); cardiolipin synthase c (clsC, P75919); Phosphatidate cytidylyltransferase (cdsA, P0ABG1); Phosphatidylserine decarboxylase proenzyme (psd, P0A8K1); Phosphatidylglycerophosphatase B (pgpB, P0A924)

Metabolites:
CDP-DG(19:1(9Z)/18:1(9Z)); CL(14:0/14:0/14:0/14:0); CL(14:0/16:0/14:0/19:0cycv8c); Carbon dioxide; Coenzyme A; Cytidine monophosphate; Cytidine triphosphate; DG(19:1(9Z)/18:1(9Z)/0:0); Dihydroxyacetone phosphate; Ethanolamine; Glycerol; Glycerol 3-phosphate; Hydrogen Ion; L-Serine; LPA(18:1(9Z)/0:0); NADP; NADPH; Octadecenoyl-CoA (N-C18:1CoA); PE(16:0/19:0cycw8c); PG(14:0/14:0); PGP(14:0/14:0); PGP(18:1(9Z)/18:1(9Z)); PS(16:0/19:0cycw8c); PS(16:0/19:iso); PS(19:iso/18:1(9Z)); Phosphate; Pyrophosphate; Stearoyl-CoA; Water

Steps:
1. Dihydroxyacetone phosphate + Hydrogen Ion + NADPH => NADP + Glycerol 3-phosphate; catalysed by glycerol-3-phosphate dehydrogenase (aerobic) (gpsA); EC 1.1.1.94
2. Acyl carrier protein (acpP) + Glycerol 3-phosphate => Acyl carrier protein (acpP) + LPA(18:1(9Z)/0:0); catalysed by Glycerol-3-phosphate acyltransferase (plsB)
3. LPA(18:1(9Z)/0:0) + Stearoyl-CoA => Coenzyme A + DG(19:1(9Z)/18:1(9Z)/0:0); catalysed by 1-acyl-sn-glycerol-3-phosphate acyltransferase (plsC)
4. Cytidine triphosphate + Hydrogen Ion + DG(19:1(9Z)/18:1(9Z)/0:0) => CDP-DG(19:1(9Z)/18:1(9Z)) + Pyrophosphate; catalysed by Phosphatidate cytidylyltransferase (cdsA)
5. CDP-DG(19:1(9Z)/18:1(9Z)) + Glycerol 3-phosphate => Cytidine monophosphate + Hydrogen Ion + PGP(18:1(9Z)/18:1(9Z)); catalysed by CDP-diacylglycerol--glycerol-3-phosphate 3-phosphatidyltransferase (pgsA)
6. CDP-DG(19:1(9Z)/18:1(9Z)) + L-Serine => Cytidine monophosphate + Hydrogen Ion + PS(19:iso/18:1(9Z)); catalysed by CDP-diacylglycerol--serine O-phosphatidyltransferase (pssA)
7. Acyl carrier protein (acpP) + LPA(18:1(9Z)/0:0) => Acyl carrier protein (acpP) + DG(19:1(9Z)/18:1(9Z)/0:0); catalysed by 1-acyl-sn-glycerol-3-phosphate acyltransferase (plsC)
8. Octadecenoyl-CoA (N-C18:1CoA) + Glycerol 3-phosphate => Coenzyme A + LPA(18:1(9Z)/0:0); catalysed by Glycerol-3-phosphate acyltransferase (plsB)
9. Water + PGP(14:0/14:0) => PG(14:0/14:0) + Phosphate; catalysed by phosphatidylglycerophosphatase (pgpB, pgpA)
10. PG(14:0/14:0) => Glycerol + CL(14:0/14:0/14:0/14:0); catalysed by cardiolipin synthase (clsB, clsA)
11. Hydrogen Ion + PS(16:0/19:0cycw8c) => PE(16:0/19:0cycw8c) + Carbon dioxide; catalysed by Phosphatidylserine decarboxylase proenzyme (psd)
12. PE(16:0/19:0cycw8c) + PG(14:0/14:0) => Ethanolamine + CL(14:0/16:0/14:0/19:0cycv8c); catalysed by cardiolipin synthase c (clsC)
13. Hydrogen Ion + PS(16:0/19:iso) => PE(16:0/19:0cycw8c) + Carbon dioxide; catalysed by Phosphatidylserine decarboxylase proenzyme (psd)

Linked pathways:
glycolysis and pyruvate dehydrogenase (SMP00807)

References:
PMID 26443744, PMID 8041620, PMID 9278503, PMID 16738553, PMID 10074094, PMID 6251087, PMID 6997313, PMID 1557036, PMID 2995358, PMID 2002065, PMID 9205837, PMID 3042771, PMID 7610040, PMID 3003065, PMID 8195097, PMID 9097040, PMID 2846511, PMID 8940025

Pathway: Phospholipid Biosynthesis CL(14:0/16:0/14:0/19:0cycw7) (SMP0001051, PW001035)